One subsystem of EMBL GEMs Pseudomonas otitidis DSM 17224, a genome-scale metabolic model of Pseudomonas otitidis DSM 17224: 3 reactions and 4 genes.
The model file names no subsystems; reactions are grouped by the subsystem or pathway that their identifiers have in BiGG, VMH, KEGG or MetaCyc, so a group may be only a fragment of its pathway.

- Glyoxylate + H2O + NAD+ → 2 H+ + NADH + Oxalate in the cytosol. Glyoxylate oxidase, encoded by PotMrB4_RS21655 [WP_044414274_1] or PotMrB4_RS10530 [WP_074969444_1].
- Glycine + H2O + O2 → Glyoxylate + Hydrogen peroxide + Ammonium in the cytosol. Glycine oxidase (EC 1.4.3.19, 1.4.3.3), encoded by WP_074973005.1.
- Glyoxylate + L-Serine ⇌ Glycine + Hydroxypyruvate in the cytosol. Serine-glyoxilate aminotransferase (EC 2.6.1.45), encoded by WP_074973214.1.

Subsystem: Glyoxylate and dicarboxylate metabolism